Geraniol degradation in Lactobacillus helveticus R0052
Subsystem of Lactobacillus helveticus R0052 (Tjmoutinho/Lactobacillus), a genome-scale metabolic model of Lactobacillus helveticus R0052. It holds 3 reactions and 1 gene.
The model file names no subsystems; reactions are grouped by the subsystem or pathway that their identifiers have in BiGG, VMH, KEGG or MetaCyc, so a group may be only a fragment of its pathway.

1. rxn07875 (rxn07875_c), EC 1.2.1.-, 1.2.1.86
   H2O + NAD + Geranial ⇌ NADH + 2 H+ + Geranic acid  (cytosol)
   Genes: 880633_._7_._peg_._906

2. rxn07876 (rxn07876_c), EC 1.2.1.-
   H2O + NAD + (R)-(+)-Citronellal ⇌ NADH + 2 H+ + Citronellate  (cytosol)
   Genes: 880633_._7_._peg_._906

3. rxn07885 (rxn07885_c), EC 1.2.1.-
   H2O + NAD + (S)-(-)-Citronellal ⇌ NADH + 2 H+ + Citronellate  (cytosol)
   Genes: 880633_._7_._peg_._906